bin_101 (msysbio/microbetag): Iron uptake and metabolism
Organism: an organism or community that the file does not name
7 reactions and 2 genes.
The model file names no subsystems; reactions are grouped by the subsystem or pathway that their identifiers have in BiGG, VMH, KEGG or MetaCyc, so a group may be only a fragment of its pathway.

1. Iron transport from ferric dicitrate via ABC system  periplasm
   ATP [cytosol] + Fe(III)dicitrate [periplasm] + H2O [cytosol] => ADP [cytosol] + Fe(III)dicitrate [cytosol] + H+ [cytosol] + Phosphate [cytosol]
   Genes: c_000000001749_62

2. Ferric dicitrate chelation
   2 Citrate + Iron (Fe3+) <=> Fe(III)dicitrate  (cytosol)
   Genes: none (spontaneous)

3. Ferric dicitrate reductase  fmn
   2 Fe(III)dicitrate + Reduced FMN => 4 Citrate + 2 Fe2+ + FMN C17H19N4O9P + 2 H+  (cytosol)

4. Ferrypioverdine  Pputida specific  Ton dependent transport
   Ferrypyoverdine P putida KT2440 specific [extracellular space] + H+ [periplasm] => Ferrypyoverdine P putida KT2440 specific [periplasm] + H+ [cytosol]

5. Ferrypyoverdine  dissociation reduction  Pputida specific
   2 Ferrypyoverdine P putida KT2440 specific + Reduced pyrroloquinoline-quinone <=> 2 Fe2+ + 2 H+ + Pyrroloquinoline-quinone + 2 Pyoverdine P putida specific  (periplasm)

6. Pyoverdine export system
   ATP [cytosol] + H2O [cytosol] + Pyoverdine P putida specific [periplasm] => ADP [cytosol] + H+ [cytosol] + Phosphate [cytosol] + Pyoverdine P putida specific [extracellular space]
   Genes: c_000000035896_11

7. Ferripyoverdine complex formation  P putida KT2440 specific
   Iron (Fe3+) + Pyoverdine P putida specific <=> Ferrypyoverdine P putida KT2440 specific  (extracellular space)
   Genes: none (spontaneous)

Genes: c_000000001749_62, c_000000035896_11